AGORA 1.03 Listeria grayi DSM 20601: Pyrimidine synthesis
Organism: Listeria grayi DSM 20601
25 reactions and 15 genes.

1. Carbamoyl-Phosphate Synthase (Glutamine-Hydrolysing), EC 6.3.5.5
   2 ATP + L-glutamine + H2O + Bicarbonate → 2 ADP + Carbamoyl phosphate + L-glutamate(1-) + 2 H+ + phosphate  (cytosol)
   Genes: 525367.9.peg.1057 and 525367.9.peg.1058

2. aspartate carbamoyltransferase, EC 2.1.3.2
   L-aspartate(1-) + Carbamoyl phosphate → N-Carbamoyl-L-aspartate + H+ + phosphate  (cytosol)
   Genes: 525367.9.peg.1055

3. Dihydroorotase, EC 3.5.2.3
   (S)-dihydroorotate + H2O ⇌ N-Carbamoyl-L-aspartate + H+  (cytosol)
   Genes: 525367.9.peg.1056

4. CTP Synthase (Glutamine), EC 6.3.4.2
   ATP + L-glutamine + H2O + UTP → ADP + CTP + L-glutamate(1-) + 2 H+ + phosphate  (cytosol)
   Genes: 525367.9.peg.2158

5. dihydoorotic acid dehydrogenase (quinone8)
   (S)-dihydroorotate + Ubiquinone-8 → Orotate + Ubiquinol-8  (cytosol)
   Genes: 525367.9.peg.1059 and 525367.9.peg.1060

6. Orotidine-5-phosphate pyrophosphate phosphoribosyltransferase
   Orotate + 5-Phospho-alpha-D-ribose 1-diphosphate → Orotidine 5-phosphate + Diphosphate  (cytosol)
   Genes: 525367.9.peg.1062

7. Orotidine-5-Phosphate Decarboxylase, EC 4.1.1.23
   H+ + Orotidine 5-phosphate → CO2 + UMP  (cytosol)
   Genes: 525367.9.peg.1061

8. dihydroorotic acid (menaquinone-8)
   (S)-dihydroorotate + Menaquinone 8 → Menaquinol 8 + Orotate  (cytosol)
   Genes: 525367.9.peg.1059 and 525367.9.peg.1060

9. Fumarate dependent DHORD, EC 1.3.98.1
   (S)-dihydroorotate + Fumarate → Orotate + Succinate  (cytosol)

10. (S)-Dihydroorotateoxygen oxidoreductase, EC 1.3.99.11
   (S)-dihydroorotate + O2 → Hydrogen peroxide + Orotate  (cytosol)
   Genes: 525367.9.peg.1059 and 525367.9.peg.1060

11. Uridine Kinase (ATP:Uridine), EC 2.7.1.213, 2.7.1.48
   ATP + Uridine → ADP + H+ + UMP  (cytosol)
   Genes: 525367.9.peg.404

12. cytidine kinase (dCTP:Cytidine)
   Cytidine + dCTP → CMP + dCDP + H+  (cytosol)
   Genes: 525367.9.peg.404

13. cytidine kinase (dUTP:Cytidine)
   Cytidine + dUTP → CMP + dUDP + H+  (cytosol)
   Genes: 525367.9.peg.404

14. cytidine kinase (dATP:Cytidine)
   Cytidine + dATP → CMP + dADP + H+  (cytosol)
   Genes: 525367.9.peg.404

15. cytidine kinase (dGTP:Cytidine)
   Cytidine + dGTP → CMP + dGDP + H+  (cytosol)
   Genes: 525367.9.peg.404

16. cytidine kinase (dTTP:Cytidine)
   Cytidine + dTTP → CMP + dTDP + H+  (cytosol)
   Genes: 525367.9.peg.404

17. uridine kinase (GTP:Uridine), EC 2.7.1.48
   GTP + Uridine → GDP + H+ + UMP  (cytosol)
   Genes: 525367.9.peg.404

18. Urik3, EC 2.7.1.48
   ITP(3-) + Uridine → H+ + IDP(3-) + UMP  (cytosol)
   Genes: 525367.9.peg.404

19. uridine kinase (UTP:Uridine)
   Uridine + UTP → H+ + UDP + UMP  (cytosol)
   Genes: 525367.9.peg.404

20. uridine kinase (dCTP:Uridine)
   dCTP + Uridine → dCDP + H+ + UMP  (cytosol)
   Genes: 525367.9.peg.404

21. uridine kinase (dUTP:Uridine)
   dUTP + Uridine → dUDP + H+ + UMP  (cytosol)
   Genes: 525367.9.peg.404

22. uridine kinase (dATP:Uridine)
   dATP + Uridine → dADP + H+ + UMP  (cytosol)
   Genes: 525367.9.peg.404

23. uridine kinase (dGTP:Uridine)
   dGTP + Uridine → dGDP + H+ + UMP  (cytosol)
   Genes: 525367.9.peg.404

24. uridine kinase (dTTP:Uridine)
   dTTP + Uridine → dTDP + H+ + UMP  (cytosol)
   Genes: 525367.9.peg.404

25. yUMP synthetase
   alpha-D-Ribose 5-phosphate + uracil ⇌ H2O + Pseudouridine 5-phosphate  (cytosol)
   Genes: (525367.9.peg.1052 and 525367.9.peg.1695 and 525367.9.peg.651) or (525367.9.peg.1796 and 525367.9.peg.573)